# Biosynthesis of secondary metabolites - Listeria monocytogenes Lm60 (serotype 1/2a) (part 1 of 2)
KEGG pathway lmom01110
Organism: Listeria monocytogenes Lm60 (serotype 1/2a) (Prokaryotes > Bacteria > Bacilli > Listeria)
Derived from the reference map by orthology, which does not show that the pathway is active here.
Class: Pathway map

## Valine/isoleucine biosynthesis, pyruvate => valine / 2-oxobutanoate => isoleucine (module M00019, complete in this genome)
Step 1: Pyruvate <=> (S)-2-Acetolactate. (S)-2-Acetolactate + CO2 <=> 2 Pyruvate (R00226, EC 2.2.1.6). Catalysed by acetolactate synthase I/II/III large subunit: IJ09_15185, IJ09_15295; acetolactate synthase I/III small subunit: IJ09_15290.
Step 2: (S)-2-Acetolactate <=> 3-Hydroxy-3-methyl-2-oxobutanoic acid (R05071, EC 1.1.1.86). Catalysed by ketol-acid reductoisomerase: IJ09_15285.
Step 3: 3-Hydroxy-3-methyl-2-oxobutanoic acid <=> (R)-2,3-Dihydroxy-3-methylbutanoate. (R)-2,3-Dihydroxy-3-methylbutanoate + NADP+ <=> 3-Hydroxy-3-methyl-2-oxobutanoic acid + NADPH + H+ (R04440, EC 1.1.1.86). Catalysed by ketol-acid reductoisomerase: IJ09_15285.
  Alternative to steps 2-3: (S)-2-Acetolactate => (R)-2,3-Dihydroxy-3-methylbutanoate. (R)-2,3-Dihydroxy-3-methylbutanoate + NADP+ <=> (S)-2-Acetolactate + NADPH + H+ (R04439, EC 1.1.1.86). Catalysed by ketol-acid reductoisomerase: IJ09_15285.
Step 4: (R)-2,3-Dihydroxy-3-methylbutanoate <=> 3-Methyl-2-oxobutanoic acid. (R)-2,3-Dihydroxy-3-methylbutanoate <=> 3-Methyl-2-oxobutanoic acid + H2O (R04441, EC 4.2.1.9). Catalysed by dihydroxy-acid dehydratase: IJ09_15300.
Step 5: 3-Methyl-2-oxobutanoic acid <=> L-Valine. L-Valine + 2-Oxoglutarate <=> 3-Methyl-2-oxobutanoic acid + L-Glutamate (R01214, EC 2.6.1.42). Catalysed by branched-chain amino acid aminotransferase: IJ09_05400.
Step 6: New starting compound: 2-Oxobutanoate <=> (S)-2-Aceto-2-hydroxybutanoate. Pyruvate + 2-Oxobutanoate <=> (S)-2-Aceto-2-hydroxybutanoate + CO2 (R08648, EC 2.2.1.6). Catalysed by acetolactate synthase I/II/III large subunit: IJ09_15185, IJ09_15295; acetolactate synthase I/III small subunit: IJ09_15290.
Step 7: (S)-2-Aceto-2-hydroxybutanoate <=> (R)-3-Hydroxy-3-methyl-2-oxopentanoate (R05069, EC 1.1.1.86). Catalysed by ketol-acid reductoisomerase: IJ09_15285.
Step 8: (R)-3-Hydroxy-3-methyl-2-oxopentanoate <=> (R)-2,3-Dihydroxy-3-methylpentanoate. (R)-2,3-Dihydroxy-3-methylpentanoate + NADP+ <=> (R)-3-Hydroxy-3-methyl-2-oxopentanoate + NADPH + H+ (R05068, EC 1.1.1.86). Catalysed by ketol-acid reductoisomerase: IJ09_15285.
Step 9: (R)-2,3-Dihydroxy-3-methylpentanoate <=> (S)-3-Methyl-2-oxopentanoic acid. (R)-2,3-Dihydroxy-3-methylpentanoate <=> (S)-3-Methyl-2-oxopentanoic acid + H2O (R05070, EC 4.2.1.9). Catalysed by dihydroxy-acid dehydratase: IJ09_15300.
Step 10: (S)-3-Methyl-2-oxopentanoic acid <=> L-Isoleucine. L-Isoleucine + 2-Oxoglutarate <=> (S)-3-Methyl-2-oxopentanoic acid + L-Glutamate (R02199, EC 2.6.1.42). Catalysed by branched-chain amino acid aminotransferase: IJ09_05400.

## Histidine biosynthesis, PRPP => histidine (module M00026, complete in this genome)
Step 1: 5-Phospho-alpha-D-ribose 1-diphosphate <=> 1-(5-Phospho-D-ribosyl)-ATP. 1-(5-Phospho-D-ribosyl)-ATP + Diphosphate <=> ATP + 5-Phospho-alpha-D-ribose 1-diphosphate (R01071, EC 2.4.2.17). Catalysed by ATP phosphoribosyltransferase: IJ09_07510; ATP phosphoribosyltransferase regulatory subunit: IJ09_07505.
Step 2: 1-(5-Phospho-D-ribosyl)-ATP <=> Phosphoribosyl-AMP. 1-(5-Phospho-D-ribosyl)-ATP + H2O <=> Phosphoribosyl-AMP + Diphosphate (R04035, EC 3.6.1.31). Catalysed by phosphoribosyl-ATP pyrophosphohydrolase: IJ09_07545.
Step 3: Phosphoribosyl-AMP <=> 5-(5-Phospho-D-ribosylaminoformimino)-1-(5-phosphoribosyl)-imidazole-4-carboxamide. Phosphoribosyl-AMP + H2O <=> 5-(5-Phospho-D-ribosylaminoformimino)-1-(5-phosphoribosyl)-imidazole-4-carboxamide (R04037, EC 3.5.4.19). Catalysed by phosphoribosyl-AMP cyclohydrolase: IJ09_07540.
Step 4: 5-(5-Phospho-D-ribosylaminoformimino)-1-(5-phosphoribosyl)-imidazole-4-carboxamide <=> N-(5'-Phospho-D-1'-ribulosylformimino)-5-amino-1-(5''-phospho-D-ribosyl)-4-imidazolecarboxamide (R04640, EC 5.3.1.16). Catalysed by phosphoribosylformimino-5-aminoimidazole carboxamide ribotide isomerase: IJ09_07530.
Step 5: N-(5'-Phospho-D-1'-ribulosylformimino)-5-amino-1-(5''-phospho-D-ribosyl)-4-imidazolecarboxamide <=> D-erythro-1-(Imidazol-4-yl)glycerol 3-phosphate. N-(5'-Phospho-D-1'-ribulosylformimino)-5-amino-1-(5''-phospho-D-ribosyl)-4-imidazolecarboxamide + L-Glutamine <=> D-erythro-1-(Imidazol-4-yl)glycerol 3-phosphate + 1-(5'-Phosphoribosyl)-5-amino-4-imidazolecarboxamide + L-Glutamate (R04558, EC 4.3.2.10). Catalysed by imidazole glycerol-phosphate synthase subunit HisF: IJ09_07535; imidazole glycerol-phosphate synthase subunit HisH: hisH (IJ09_07525).
Step 6: D-erythro-1-(Imidazol-4-yl)glycerol 3-phosphate <=> 3-(Imidazol-4-yl)-2-oxopropyl phosphate. D-erythro-1-(Imidazol-4-yl)glycerol 3-phosphate <=> 3-(Imidazol-4-yl)-2-oxopropyl phosphate + H2O (R03457, EC 4.2.1.19). Catalysed by imidazoleglycerol-phosphate dehydratase: hisB (IJ09_07520).
Step 7: 3-(Imidazol-4-yl)-2-oxopropyl phosphate <=> L-Histidinol phosphate. L-Histidinol phosphate + 2-Oxoglutarate <=> 3-(Imidazol-4-yl)-2-oxopropyl phosphate + L-Glutamate (R03243, EC 2.6.1.9). Catalysed by histidinol-phosphate aminotransferase: IJ09_00205.
Step 8: L-Histidinol phosphate <=> L-Histidinol. L-Histidinol phosphate + H2O <=> L-Histidinol + Orthophosphate (R03013, EC 3.1.3.15). Catalysed by histidinol-phosphatase (PHP family): IJ09_07500.
Step 9: L-Histidinol <=> L-Histidinal. L-Histidinol + NAD+ <=> L-Histidinal + NADH + H+ (R03012, EC 1.1.1.23). Catalysed by histidinol dehydrogenase: IJ09_07515.
Step 10: L-Histidinal <=> L-Histidine. L-Histidinal + H2O + NAD+ <=> L-Histidine + NADH + H+ (R01163, EC 1.1.1.23). Catalysed by histidinol dehydrogenase: IJ09_07515.

## Menaquinone biosynthesis, chorismate (+ polyprenyl-PP) => menaquinol (module M00116, complete in this genome)
Step 1: Chorismate <=> Isochorismate (R01717, EC 5.4.4.2). Catalysed by menaquinone-specific isochorismate synthase: IJ09_01595.
Step 2: Isochorismate <=> 2-Succinyl-5-enolpyruvyl-6-hydroxy-3-cyclohexene-1-carboxylate. Isochorismate + 2-Oxoglutarate <=> 2-Succinyl-5-enolpyruvyl-6-hydroxy-3-cyclohexene-1-carboxylate + CO2 (R08165, EC 2.2.1.9). Catalysed by 2-succinyl-5-enolpyruvyl-6-hydroxy-3-cyclohexene-1-carboxylate synthase: IJ09_01600.
Step 3: 2-Succinyl-5-enolpyruvyl-6-hydroxy-3-cyclohexene-1-carboxylate <=> (1R,6R)-6-Hydroxy-2-succinylcyclohexa-2,4-diene-1-carboxylate. 2-Succinyl-5-enolpyruvyl-6-hydroxy-3-cyclohexene-1-carboxylate <=> (1R,6R)-6-Hydroxy-2-succinylcyclohexa-2,4-diene-1-carboxylate + Pyruvate (R08166, EC 4.2.99.20). Catalysed by 2-succinyl-6-hydroxy-2,4-cyclohexadiene-1-carboxylate synthase: IJ09_01605.
Step 4: (1R,6R)-6-Hydroxy-2-succinylcyclohexa-2,4-diene-1-carboxylate <=> 2-Succinylbenzoate. 2-Succinylbenzoate + H2O <=> (1R,6R)-6-Hydroxy-2-succinylcyclohexa-2,4-diene-1-carboxylate (R04031, EC 4.2.1.113). Catalysed by o-succinylbenzoate synthase: IJ09_12205.
Step 5: 2-Succinylbenzoate <=> 2-Succinylbenzoyl-CoA. ATP + 2-Succinylbenzoate + CoA <=> AMP + Diphosphate + 2-Succinylbenzoyl-CoA (R04030, EC 6.2.1.26). Catalysed by o-succinylbenzoate---CoA ligase: IJ09_01615.
Step 6: 2-Succinylbenzoyl-CoA <=> 1,4-Dihydroxy-2-naphthoyl-CoA. 2-Succinylbenzoyl-CoA <=> 1,4-Dihydroxy-2-naphthoyl-CoA + H2O (R07263, EC 4.1.3.36). Catalysed by naphthoate synthase: IJ09_01610.
Step 7: 1,4-Dihydroxy-2-naphthoyl-CoA <=> 1,4-Dihydroxy-2-naphthoate. 1,4-Dihydroxy-2-naphthoyl-CoA + H2O <=> 1,4-Dihydroxy-2-naphthoate + CoA (R07262, EC 3.1.2.28). Catalysed by 1,4-dihydroxy-2-naphthoyl-CoA hydrolase: IJ09_12885.
Step 8: 1,4-Dihydroxy-2-naphthoate + all-trans-Polyprenyl diphosphate <=> Demethylmenaquinol. all-trans-Polyprenyl diphosphate + 1,4-Dihydroxy-2-naphthoate <=> Demethylmenaquinol + Diphosphate + CO2 (R10757, EC 2.5.1.74). Catalysed by 1,4-dihydroxy-2-naphthoate polyprenyltransferase: IJ09_01590.
Step 9: Demethylmenaquinol <=> Menaquinol. Demethylmenaquinol + S-Adenosyl-L-methionine <=> Menaquinol + S-Adenosyl-L-homocysteine (R09736, EC 2.1.1.163). Catalysed by demethylmenaquinone methyltransferase / 2-methoxy-6-polyprenyl-1,4-benzoquinol methylase: IJ09_00175.

## C5 isoprenoid biosynthesis, non-mevalonate pathway (module M00096, complete in this genome)
Step 1: D-Glyceraldehyde 3-phosphate + Pyruvate <=> 1-Deoxy-D-xylulose 5-phosphate. Pyruvate + D-Glyceraldehyde 3-phosphate <=> 1-Deoxy-D-xylulose 5-phosphate + CO2 (R05636, EC 2.2.1.7). Catalysed by 1-deoxy-D-xylulose-5-phosphate synthase: IJ09_03185.
Step 2: 1-Deoxy-D-xylulose 5-phosphate <=> 2-C-Methyl-D-erythritol 4-phosphate. 2-C-Methyl-D-erythritol 4-phosphate + NADP+ <=> 1-Deoxy-D-xylulose 5-phosphate + NADPH + H+ (R05688, EC 1.1.1.267). Catalysed by 1-deoxy-D-xylulose-5-phosphate reductoisomerase: IJ09_03425.
Step 3: 2-C-Methyl-D-erythritol 4-phosphate <=> 4-(Cytidine 5'-diphospho)-2-C-methyl-D-erythritol. 2-C-Methyl-D-erythritol 4-phosphate + CTP <=> 4-(Cytidine 5'-diphospho)-2-C-methyl-D-erythritol + Diphosphate (R05633, EC 2.7.7.60). Catalysed by 2-C-methyl-D-erythritol 4-phosphate cytidylyltransferase: IJ09_09110.
Step 4: 4-(Cytidine 5'-diphospho)-2-C-methyl-D-erythritol <=> 2-Phospho-4-(cytidine 5'-diphospho)-2-C-methyl-D-erythritol. 4-(Cytidine 5'-diphospho)-2-C-methyl-D-erythritol + ATP <=> 2-Phospho-4-(cytidine 5'-diphospho)-2-C-methyl-D-erythritol + ADP (R05634, EC 2.7.1.148). Catalysed by 4-diphosphocytidyl-2-C-methyl-D-erythritol kinase: ipk (IJ09_09415).
Step 5: 2-Phospho-4-(cytidine 5'-diphospho)-2-C-methyl-D-erythritol <=> 2-C-Methyl-D-erythritol 2,4-cyclodiphosphate. 2-Phospho-4-(cytidine 5'-diphospho)-2-C-methyl-D-erythritol <=> 2-C-Methyl-D-erythritol 2,4-cyclodiphosphate + CMP (R05637, EC 4.6.1.12). Catalysed by 2-C-methyl-D-erythritol 2,4-cyclodiphosphate synthase: IJ09_09105.
Step 6: 2-C-Methyl-D-erythritol 2,4-cyclodiphosphate <=> 1-Hydroxy-2-methyl-2-butenyl 4-diphosphate. 2-C-Methyl-D-erythritol 2,4-cyclodiphosphate + 2 Reduced ferredoxin <=> 1-Hydroxy-2-methyl-2-butenyl 4-diphosphate + H2O + 2 Oxidized ferredoxin (R08689, EC 1.17.7.1). Catalysed by (E)-4-hydroxy-3-methylbut-2-enyl-diphosphate synthase: IJ09_02800. Alternatively: 1-Hydroxy-2-methyl-2-butenyl 4-diphosphate + H2O + Oxidized flavodoxin <=> 2-C-Methyl-D-erythritol 2,4-cyclodiphosphate + Reduced flavodoxin (R10859, EC 1.17.7.3). Catalysed by (E)-4-hydroxy-3-methylbut-2-enyl-diphosphate synthase: IJ09_02800.
Step 7: 1-Hydroxy-2-methyl-2-butenyl 4-diphosphate <=> Isopentenyl diphosphate. 1-Hydroxy-2-methyl-2-butenyl 4-diphosphate + 2 Reduced ferredoxin + 2 H+ <=> Isopentenyl diphosphate + 2 Oxidized ferredoxin + H2O (R05884, EC 1.17.7.4). Catalysed by 4-hydroxy-3-methylbut-2-en-1-yl diphosphate reductase: IJ09_02750.
Step 8: Isopentenyl diphosphate <=> Dimethylallyl diphosphate (R01123, EC 5.3.3.2). Catalysed by isopentenyl-diphosphate Delta-isomerase: IJ09_03090.

## Shikimate pathway, phosphoenolpyruvate + erythrose-4P => chorismate (module M00022, complete in this genome)
Step 1: Phosphoenolpyruvate + D-Erythrose 4-phosphate <=> 2-Dehydro-3-deoxy-D-arabino-heptonate 7-phosphate. Phosphoenolpyruvate + D-Erythrose 4-phosphate + H2O <=> 2-Dehydro-3-deoxy-D-arabino-heptonate 7-phosphate + Orthophosphate (R01826, EC 2.5.1.54). Catalysed by 3-deoxy-7-phosphoheptulonate synthase / chorismate mutase: IJ09_01985.
Step 2: 2-Dehydro-3-deoxy-D-arabino-heptonate 7-phosphate <=> 3-Dehydroquinate. 2-Dehydro-3-deoxy-D-arabino-heptonate 7-phosphate <=> 3-Dehydroquinate + Orthophosphate (R03083, EC 4.2.3.4). Catalysed by 3-dehydroquinate synthase: IJ09_00195.
Step 3: 3-Dehydroquinate <=> 3-Dehydroshikimate. 3-Dehydroquinate <=> 3-Dehydroshikimate + H2O (R03084, EC 4.2.1.10). Catalysed by 3-dehydroquinate dehydratase I: IJ09_07920.
Step 4: 3-Dehydroshikimate <=> Shikimate. Shikimate + NADP+ <=> 3-Dehydroshikimate + NADPH + H+ (R02413, EC 1.1.1.25). Catalysed by shikimate dehydrogenase: IJ09_02555.
Step 5: Shikimate <=> Shikimate 3-phosphate. ATP + Shikimate <=> ADP + Shikimate 3-phosphate (R02412, EC 2.7.1.71). Catalysed by shikimate kinase: IJ09_01110.
Step 6: Shikimate 3-phosphate <=> 5-O-(1-Carboxyvinyl)-3-phosphoshikimate. Phosphoenolpyruvate + Shikimate 3-phosphate <=> Orthophosphate + 5-O-(1-Carboxyvinyl)-3-phosphoshikimate (R03460, EC 2.5.1.19). Catalysed by 3-phosphoshikimate 1-carboxyvinyltransferase: IJ09_00215.
Step 7: 5-O-(1-Carboxyvinyl)-3-phosphoshikimate <=> Chorismate. 5-O-(1-Carboxyvinyl)-3-phosphoshikimate <=> Chorismate + Orthophosphate (R01714, EC 4.2.3.5). Catalysed by chorismate synthase: IJ09_00190.

## Tryptophan biosynthesis, chorismate => tryptophan (module M00023, complete in this genome)
Step 1: Chorismate <=> Anthranilate. Chorismate + Ammonia <=> Anthranilate + Pyruvate + H2O (R00985, EC 4.1.3.27). Catalysed by anthranilate synthase component I: IJ09_01815; anthranilate synthase component II: IJ09_01820, IJ09_10960. Alternatively: Chorismate + L-Glutamine <=> Anthranilate + Pyruvate + L-Glutamate (R00986, EC 4.1.3.27). Catalysed by anthranilate synthase component I: IJ09_01815; anthranilate synthase component II: IJ09_01820, IJ09_10960.
Step 2: Anthranilate <=> N-(5-Phospho-D-ribosyl)anthranilate. N-(5-Phospho-D-ribosyl)anthranilate + Diphosphate <=> Anthranilate + 5-Phospho-alpha-D-ribose 1-diphosphate (R01073, EC 2.4.2.18). Catalysed by anthranilate phosphoribosyltransferase: IJ09_01825.
Step 3: N-(5-Phospho-D-ribosyl)anthranilate <=> 1-(2-Carboxyphenylamino)-1-deoxy-D-ribulose 5-phosphate (R03509, EC 5.3.1.24). Catalysed by phosphoribosylanthranilate isomerase: IJ09_01835.
Step 4: 1-(2-Carboxyphenylamino)-1-deoxy-D-ribulose 5-phosphate <=> Indoleglycerol phosphate. 1-(2-Carboxyphenylamino)-1-deoxy-D-ribulose 5-phosphate <=> Indoleglycerol phosphate + CO2 + H2O (R03508, EC 4.1.1.48). Catalysed by indole-3-glycerol phosphate synthase: IJ09_01830.
Step 5: Indoleglycerol phosphate <=> L-Tryptophan. L-Serine + Indoleglycerol phosphate <=> L-Tryptophan + D-Glyceraldehyde 3-phosphate + H2O (R02722, EC 4.2.1.20). Catalysed by tryptophan synthase alpha chain: IJ09_01845; tryptophan synthase beta chain: IJ09_01840.

## Threonine biosynthesis, aspartate => homoserine => threonine (module M00018, complete in this genome)
Step 1: L-Aspartate <=> 4-Phospho-L-aspartate. ATP + L-Aspartate <=> ADP + 4-Phospho-L-aspartate (R00480, EC 2.7.2.4). Catalysed by aspartate kinase: IJ09_02825, IJ09_04160, IJ09_12940.
Step 2: 4-Phospho-L-aspartate <=> L-Aspartate 4-semialdehyde. L-Aspartate 4-semialdehyde + Orthophosphate + NADP+ <=> 4-Phospho-L-aspartate + NADPH + H+ (R02291, EC 1.2.1.11). Catalysed by aspartate-semialdehyde dehydrogenase: IJ09_02820.
Step 3: L-Aspartate 4-semialdehyde <=> L-Homoserine. L-Homoserine + NAD+ <=> L-Aspartate 4-semialdehyde + NADH + H+ (R01773, EC 1.1.1.3). Catalysed by homoserine dehydrogenase: IJ09_12065. Alternatively: L-Homoserine + NADP+ <=> L-Aspartate 4-semialdehyde + NADPH + H+ (R01775, EC 1.1.1.3). Catalysed by homoserine dehydrogenase: IJ09_12065.
Step 4: L-Homoserine <=> O-Phospho-L-homoserine. ATP + L-Homoserine <=> ADP + O-Phospho-L-homoserine (R01771, EC 2.7.1.39). Catalysed by homoserine kinase: IJ09_12075.
Step 5: O-Phospho-L-homoserine <=> L-Threonine. O-Phospho-L-homoserine + H2O <=> L-Threonine + Orthophosphate (R01466, EC 4.2.3.1). Catalysed by threonine synthase: IJ09_12070.

## Pantothenate biosynthesis, valine/L-aspartate => pantothenate (module M00119, complete in this genome)
Step 1: L-Valine <=> 3-Methyl-2-oxobutanoic acid. Reaction R01214 (IJ09_05400), as in step 5 of module M00019.
Step 2: 3-Methyl-2-oxobutanoic acid <=> 2-Dehydropantoate. 5,10-Methylenetetrahydrofolate + 3-Methyl-2-oxobutanoic acid + H2O <=> Tetrahydrofolate + 2-Dehydropantoate (R01226, EC 2.1.2.11). Catalysed by 3-methyl-2-oxobutanoate hydroxymethyltransferase: IJ09_00320.
Step 3: 2-Dehydropantoate <=> (R)-Pantoate. (R)-Pantoate + NADP+ <=> 2-Dehydropantoate + NADPH + H+ (R02472, EC 1.1.1.169). Catalysed by 2-dehydropantoate 2-reductase: IJ09_14980.
Step 4: New starting compound: L-Aspartate <=> beta-Alanine. L-Aspartate <=> beta-Alanine + CO2 (R00489, EC 4.1.1.11, 4.1.1.15). Catalysed by aspartate 1-decarboxylase: IJ09_00330; glutamate decarboxylase: IJ09_08095, IJ09_12640, IJ09_13085.
Step 5: (R)-Pantoate + beta-Alanine <=> Pantothenate. ATP + (R)-Pantoate + beta-Alanine <=> AMP + Diphosphate + Pantothenate (R02473, EC 6.3.2.1). Catalysed by pantoate--beta-alanine ligase: IJ09_00325.

## Leucine biosynthesis, 2-oxoisovalerate => 2-oxoisocaproate (module M00432, complete in this genome)
Step 1: 3-Methyl-2-oxobutanoic acid + Acetyl-CoA <=> alpha-Isopropylmalate. alpha-Isopropylmalate + CoA <=> Acetyl-CoA + 3-Methyl-2-oxobutanoic acid + H2O (R01213, EC 2.3.3.13). Catalysed by 2-isopropylmalate synthase: IJ09_15280.
Step 2: alpha-Isopropylmalate <=> (2R,3S)-3-Isopropylmalate. alpha-Isopropylmalate <=> 2-Isopropylmaleate + H2O (R03968, EC 4.2.1.33). Catalysed by 3-isopropylmalate/(R)-2-methylmalate dehydratase large subunit: IJ09_15270; 3-isopropylmalate/(R)-2-methylmalate dehydratase small subunit: leuD (IJ09_15265). Then: (2R,3S)-3-Isopropylmalate <=> 2-Isopropylmaleate + H2O (R04001, EC 4.2.1.33). Catalysed by 3-isopropylmalate/(R)-2-methylmalate dehydratase large subunit: IJ09_15270; 3-isopropylmalate/(R)-2-methylmalate dehydratase small subunit: leuD.
Step 3: (2R,3S)-3-Isopropylmalate => 4-Methyl-2-oxopentanoate. (2R,3S)-3-Isopropylmalate + NAD+ <=> (2S)-2-Isopropyl-3-oxosuccinate + NADH + H+ (R04426, EC 1.1.1.85). Catalysed by 3-isopropylmalate dehydrogenase: IJ09_15275. Then: 4-Methyl-2-oxopentanoate + CO2 <=> (2S)-2-Isopropyl-3-oxosuccinate (R01652). Non-enzymatic.

## dTDP-L-Rha biosynthesis, Glc-1P => dTDP-L-Rha (module M00793, complete in this genome)
Step 1: D-Glucose 1-phosphate <=> dTDP-glucose. dTTP + D-Glucose 1-phosphate <=> Diphosphate + dTDP-glucose (R02328, EC 2.7.7.24). Catalysed by glucose-1-phosphate thymidylyltransferase: IJ09_04880.
Step 2: dTDP-glucose <=> dTDP-4-oxo-6-deoxy-D-glucose. dTDP-glucose <=> dTDP-4-oxo-6-deoxy-D-glucose + H2O (R06513, EC 4.2.1.46). Catalysed by dTDP-glucose 4,6-dehydratase: IJ09_04870.
Step 3: dTDP-4-oxo-6-deoxy-D-glucose <=> dTDP-4-dehydro-beta-L-rhamnose (R06514, EC 5.1.3.13). Catalysed by dTDP-4-dehydrorhamnose 3,5-epimerase: IJ09_04875.
Step 4: dTDP-4-dehydro-beta-L-rhamnose <=> dTDP-L-rhamnose. dTDP-L-rhamnose + NADP+ <=> dTDP-4-dehydro-beta-L-rhamnose + NADPH + H+ (R02777, EC 1.1.1.133). Catalysed by dTDP-4-dehydrorhamnose reductase: IJ09_04865.

## C10-C20 isoprenoid biosynthesis, bacteria (module M00364, complete in this genome)
Step 1: Dimethylallyl diphosphate + Isopentenyl diphosphate <=> Geranyl diphosphate. Dimethylallyl diphosphate + Isopentenyl diphosphate <=> Diphosphate + Geranyl diphosphate (R01658, EC 2.5.1.1). Catalysed by geranylgeranyl diphosphate synthase, type II: IJ09_03195.
Step 2: Geranyl diphosphate + Isopentenyl diphosphate <=> trans,trans-Farnesyl diphosphate. Geranyl diphosphate + Isopentenyl diphosphate <=> Diphosphate + trans,trans-Farnesyl diphosphate (R02003, EC 2.5.1.10). Catalysed by geranylgeranyl diphosphate synthase, type II: IJ09_03195.
Step 3: trans,trans-Farnesyl diphosphate + Isopentenyl diphosphate <=> Geranylgeranyl diphosphate. trans,trans-Farnesyl diphosphate + Isopentenyl diphosphate <=> Diphosphate + Geranylgeranyl diphosphate (R02061, EC 2.5.1.29). Catalysed by geranylgeranyl diphosphate synthase, type II: IJ09_03195.

## Cysteine biosynthesis, serine => cysteine (module M00021, complete in this genome)
Step 1: L-Serine <=> O-Acetyl-L-serine. L-Serine + Acetyl-CoA <=> O-Acetyl-L-serine + CoA (R00586, EC 2.3.1.30). Catalysed by serine O-acetyltransferase: IJ09_09095.
Step 2: O-Acetyl-L-serine + Hydrogen sulfide <=> L-Cysteine. O-Acetyl-L-serine + Hydrogen sulfide <=> L-Cysteine + Acetate (R00897, EC 2.5.1.47). Catalysed by cysteine synthase: IJ09_09245.

## Heme biosynthesis, plants and bacteria, glutamate => heme (module M00121, partly present)
Step 1: L-Glutamate <=> L-Glutamyl-tRNA(Glu). Reaction R05578. No gene is listed for this step.
Step 2: L-Glutamyl-tRNA(Glu) <=> (S)-4-Amino-5-oxopentanoate. L-Glutamyl-tRNA(Glu) + NADPH + H+ <=> (S)-4-Amino-5-oxopentanoate + tRNA(Glu) + NADP+ (R04109, EC 1.2.1.70). Catalysed by glutamyl-tRNA reductase: IJ09_02205.
Step 3: (S)-4-Amino-5-oxopentanoate <=> 5-Aminolevulinate. 5-Aminolevulinate <=> (S)-4-Amino-5-oxopentanoate (R02272, EC 5.4.3.8). Catalysed by glutamate-1-semialdehyde 2,1-aminomutase: IJ09_01430, IJ09_02225.
Step 4: 5-Aminolevulinate <=> Porphobilinogen. 2 5-Aminolevulinate <=> Porphobilinogen + 2 H2O (R00036, EC 4.2.1.24). Catalysed by porphobilinogen synthase: IJ09_02220.
Step 5: Porphobilinogen <=> Hydroxymethylbilane. 4 Porphobilinogen + H2O <=> Hydroxymethylbilane + 4 Ammonia (R00084, EC 2.5.1.61). Catalysed by hydroxymethylbilane synthase: IJ09_02210.
Step 6: Hydroxymethylbilane <=> Uroporphyrinogen III. Hydroxymethylbilane <=> Uroporphyrinogen III + H2O (R03165, EC 4.2.1.75). Catalysed by uroporphyrinogen-III synthase: IJ09_02215; uroporphyrinogen III methyltransferase / synthase: IJ09_04330.
Step 7: Uroporphyrinogen III <=> Coproporphyrinogen III. Uroporphyrinogen III <=> Coproporphyrinogen III + 4 CO2 (R03197, EC 4.1.1.37). Catalysed by uroporphyrinogen decarboxylase: IJ09_13850.
Step 8: Coproporphyrinogen III <=> Protoporphyrinogen IX. Coproporphyrinogen III + 2 S-Adenosyl-L-methionine <=> Protoporphyrinogen IX + 2 CO2 + 2 L-Methionine + 2 5'-Deoxyadenosine (R06895, EC 1.3.98.3). Catalysed by oxygen-independent coproporphyrinogen III oxidase: IJ09_02625.
Step 9: Protoporphyrinogen IX <=> Protoporphyrin. Protoporphyrinogen IX + 3 Oxygen <=> Protoporphyrin + 3 Hydrogen peroxide (R03222, EC 1.3.3.4). Catalysed by protoporphyrinogen/coproporphyrinogen III oxidase: IJ09_05905.
Step 10: Protoporphyrin <=> Heme. Protoporphyrin + Fe2+ <=> Heme + 2 H+ (R00310, EC 4.98.1.1). Catalysed by protoporphyrin/coproporphyrin ferrochelatase: IJ09_13855.

## Lysine biosynthesis, DAP aminotransferase pathway, aspartate => lysine (module M00527, partly present)
Step 1: L-Aspartate <=> 4-Phospho-L-aspartate. Reaction R00480 (IJ09_02825, IJ09_04160, IJ09_12940), as in step 1 of module M00018.
Step 2: 4-Phospho-L-aspartate <=> L-Aspartate 4-semialdehyde. Reaction R02291 (IJ09_02820), as in step 2 of module M00018.
Step 3: L-Aspartate 4-semialdehyde <=> (2S,4S)-4-Hydroxy-2,3,4,5-tetrahydrodipicolinate. L-Aspartate 4-semialdehyde + Pyruvate <=> (2S,4S)-4-Hydroxy-2,3,4,5-tetrahydrodipicolinate + H2O (R10147, EC 4.3.3.7). Catalysed by 4-hydroxy-tetrahydrodipicolinate synthase: IJ09_02830.
Step 4: (2S,4S)-4-Hydroxy-2,3,4,5-tetrahydrodipicolinate <=> 2,3,4,5-Tetrahydrodipicolinate. 2,3,4,5-Tetrahydrodipicolinate + NAD+ + H2O <=> (2S,4S)-4-Hydroxy-2,3,4,5-tetrahydrodipicolinate + NADH + H+ (R04198, EC 1.17.1.8). Catalysed by 4-hydroxy-tetrahydrodipicolinate reductase: IJ09_00295. Alternatively: 2,3,4,5-Tetrahydrodipicolinate + NADP+ + H2O <=> (2S,4S)-4-Hydroxy-2,3,4,5-tetrahydrodipicolinate + NADPH + H+ (R04199, EC 1.17.1.8). Catalysed by 4-hydroxy-tetrahydrodipicolinate reductase: IJ09_00295.
Step 5: 2,3,4,5-Tetrahydrodipicolinate <=> LL-2,6-Diaminoheptanedioate. Reaction R07613. No gene is listed for this step.
Step 6: LL-2,6-Diaminoheptanedioate <=> meso-2,6-Diaminoheptanedioate (R02735, EC 5.1.1.7). Catalysed by diaminopimelate epimerase: IJ09_15125.
Step 7: meso-2,6-Diaminoheptanedioate <=> L-Lysine. meso-2,6-Diaminoheptanedioate <=> L-Lysine + CO2 (R00451, EC 4.1.1.20). Catalysed by diaminopimelate decarboxylase: IJ09_00070.

## Siroheme biosynthesis, glutamyl-tRNA => siroheme (module M00846, partly present)
Step 1: L-Glutamyl-tRNA(Glu) <=> (S)-4-Amino-5-oxopentanoate. Reaction R04109 (IJ09_02205), as in step 2 of module M00121.
Step 2: (S)-4-Amino-5-oxopentanoate <=> 5-Aminolevulinate. Reaction R02272 (IJ09_01430, IJ09_02225), as in step 3 of module M00121.
Step 3: 5-Aminolevulinate <=> Porphobilinogen. Reaction R00036 (IJ09_02220), as in step 4 of module M00121.
Step 4: Porphobilinogen <=> Hydroxymethylbilane. Reaction R00084 (IJ09_02210), as in step 5 of module M00121.
Step 5: Hydroxymethylbilane <=> Uroporphyrinogen III. Reaction R03165 (IJ09_02215, IJ09_04330), as in step 6 of module M00121.
Step 6: Uroporphyrinogen III <=> Precorrin 2. 2 S-Adenosyl-L-methionine + Uroporphyrinogen III <=> 2 S-Adenosyl-L-homocysteine + Precorrin 2 (R03194, EC 2.1.1.107). Catalysed by uroporphyrinogen III methyltransferase / synthase: IJ09_04330.
Step 7: Precorrin 2 <=> Sirohydrochlorin. Precorrin 2 + NAD+ <=> Sirohydrochlorin + NADH + H+ (R03947, EC 1.3.1.76). Catalysed by precorrin-2 dehydrogenase: IJ09_04630.
Step 8: Sirohydrochlorin <=> Siroheme. Reaction R02864. No gene is listed for this step.

## C5 isoprenoid biosynthesis, mevalonate pathway (module M00095, partly present)
Step 1: Acetyl-CoA <=> Acetoacetyl-CoA. 2 Acetyl-CoA <=> CoA + Acetoacetyl-CoA (R00238, EC 2.3.1.9). Catalysed by acetyl-CoA C-acetyltransferase: IJ09_02935.
Step 2: Acetoacetyl-CoA + Acetyl-CoA <=> (S)-3-Hydroxy-3-methylglutaryl-CoA. (S)-3-Hydroxy-3-methylglutaryl-CoA + CoA <=> Acetyl-CoA + H2O + Acetoacetyl-CoA (R01978, EC 2.3.3.10). Catalysed by hydroxymethylglutaryl-CoA synthase: IJ09_02930.
Step 3: (S)-3-Hydroxy-3-methylglutaryl-CoA <=> (R)-Mevalonate. Reaction R02082. No gene is listed for this step.
Step 4: (R)-Mevalonate <=> (R)-5-Phosphomevalonate. ATP + (R)-Mevalonate <=> ADP + (R)-5-Phosphomevalonate (R02245, EC 2.7.1.36). Catalysed by mevalonate kinase: IJ09_10355.
Step 5: (R)-5-Phosphomevalonate <=> (R)-5-Diphosphomevalonate. ATP + (R)-5-Phosphomevalonate <=> ADP + (R)-5-Diphosphomevalonate (R03245, EC 2.7.4.2). Catalysed by phosphomevalonate kinase: IJ09_10345.
Step 6: (R)-5-Diphosphomevalonate <=> Isopentenyl diphosphate. ATP + (R)-5-Diphosphomevalonate <=> ADP + Orthophosphate + Isopentenyl diphosphate + CO2 (R01121, EC 4.1.1.33). Catalysed by diphosphomevalonate decarboxylase: IJ09_10350.
Step 7: Isopentenyl diphosphate <=> Dimethylallyl diphosphate. Reaction R01123 (IJ09_03090), as in step 8 of module M00096.

## Ornithine-ammonia cycle (module M00978, partly present)
Step 1: Ammonia <=> L-Glutamine. ATP + L-Glutamate + Ammonia <=> ADP + Orthophosphate + L-Glutamine (R00253, EC 6.3.1.2). Catalysed by glutamine synthetase: IJ09_03515.
Step 2: L-Glutamine <=> Carbamoyl phosphate. 2 ATP + L-Glutamine + HCO3- + H2O <=> 2 ADP + Orthophosphate + L-Glutamate + Carbamoyl phosphate (R00575, EC 6.3.5.5). Catalysed by carbamoyl-phosphate synthase large subunit: IJ09_00655; carbamoyl-phosphate synthase small subunit: IJ09_00650.
Step 3: Carbamoyl phosphate <=> L-Citrulline. Carbamoyl phosphate + L-Ornithine <=> Orthophosphate + L-Citrulline (R01398, EC 2.1.3.3). Catalysed by ornithine carbamoyltransferase: IJ09_02055.
Step 4: L-Citrulline <=> N-(L-Arginino)succinate. ATP + L-Citrulline + L-Aspartate <=> AMP + Diphosphate + N-(L-Arginino)succinate (R01954, EC 6.3.4.5). Catalysed by argininosuccinate synthase: IJ09_14490.
Step 5: N-(L-Arginino)succinate <=> L-Arginine. N-(L-Arginino)succinate <=> Fumarate + L-Arginine (R01086, EC 4.3.2.1). Catalysed by argininosuccinate lyase: IJ09_14485.
Step 6: L-Arginine <=> CO2 + Ammonia. Reaction R13308. No gene is listed for this step.

## Phenylalanine biosynthesis, chorismate => phenylpyruvate => phenylalanine (module M00024, partly present)
Step 1: Chorismate <=> Prephenate (R01715, EC 5.4.99.5). Catalysed by chorismate mutase: IJ09_00200; 3-deoxy-7-phosphoheptulonate synthase / chorismate mutase: IJ09_01985.
Step 2: Prephenate <=> Phenylpyruvate. Prephenate <=> Phenylpyruvate + H2O + CO2 (R01373, EC 4.2.1.51). Catalysed by prephenate dehydratase: IJ09_02315.
Step 3: Phenylpyruvate <=> L-Phenylalanine. L-Phenylalanine + 2-Oxoglutarate <=> Phenylpyruvate + L-Glutamate (R00694, EC 2.6.1.1, 2.6.1.9). Catalysed by aspartate aminotransferase: IJ09_00345; histidinol-phosphate aminotransferase: IJ09_00205.

## Further reactions
  15-cis-Phytoene <=> all-trans-Phytofluene. 15-cis-Phytoene + Acceptor <=> all-trans-Phytofluene + Reduced acceptor (R09692, EC 1.3.99.28, 1.3.99.29, 1.3.99.31). Catalysed by phytoene desaturase: IJ09_05290.
  all-trans-Phytofluene <=> all-trans-zeta-Carotene. all-trans-Phytofluene + Acceptor <=> all-trans-zeta-Carotene + Reduced acceptor (R04787, EC 1.3.99.28, 1.3.99.29, 1.3.99.31). Catalysed by phytoene desaturase: IJ09_05290.
  all-trans-zeta-Carotene <=> all-trans-Neurosporene. all-trans-zeta-Carotene + Reduced acceptor + Oxygen <=> all-trans-Neurosporene + 2 H2O + Acceptor (R04798, EC 1.3.99.26, 1.3.99.28, 1.3.99.31). Catalysed by phytoene desaturase: IJ09_05290.
  all-trans-Neurosporene <=> Lycopene. all-trans-Neurosporene + Reduced acceptor + Oxygen <=> Lycopene + Acceptor + 2 H2O (R04800, EC 1.3.99.26, 1.3.99.31). Catalysed by phytoene desaturase: IJ09_05290.
  (S)-3-Hydroxy-3-methylglutaryl-CoA <=> (R)-Mevalonate. (R)-Mevalonate + CoA + 2 NAD+ <=> (S)-3-Hydroxy-3-methylglutaryl-CoA + 2 NADH + 2 H+ (R02081, EC 1.1.1.88). Catalysed by hydroxymethylglutaryl-CoA reductase: IJ09_06205.
  Hydrogen peroxide <=> Oxygen. 2 Hydrogen peroxide <=> Oxygen + 2 H2O (R00009, EC 1.11.1.6). Catalysed by catalase: IJ09_10780.
  Glycine <=> L-Serine. 5,10-Methylenetetrahydrofolate + Glycine + H2O <=> Tetrahydrofolate + L-Serine (R00945, EC 2.1.2.1). Catalysed by glycine hydroxymethyltransferase: IJ09_12105.
  Glycine <=> Ammonia. Glycine + Tetrahydrofolate + NAD+ <=> 5,10-Methylenetetrahydrofolate + Ammonia + CO2 + NADH + H+ (R01221, EC 1.4.1.27). Catalysed by glycine cleavage system P protein (glycine dehydrogenase) subunit 1: IJ09_03265; glycine cleavage system P protein (glycine dehydrogenase) subunit 2: IJ09_03260; dihydrolipoyl dehydrogenase: IJ09_03155, IJ09_05015; glycine cleavage system T protein (aminomethyltransferase): IJ09_03270; glycine cleavage system H protein: IJ09_12685.
  5-Amino-6-(5'-phospho-D-ribitylamino)uracil <=> 5-Amino-6-(1-D-ribitylamino)uracil. 5-Amino-6-(5'-phospho-D-ribitylamino)uracil + H2O <=> 5-Amino-6-(1-D-ribitylamino)uracil + Orthophosphate (R07280, EC 3.1.3.104). Catalysed by 5-amino-6-(5-phospho-D-ribitylamino)uracil phosphatase: IJ09_13595.
  Riboflavin <=> FMN. ATP + Riboflavin <=> ADP + FMN (R00549, EC 2.7.1.26). Catalysed by riboflavin kinase / FMN adenylyltransferase: IJ09_03365.
  FMN <=> FAD. ATP + FMN <=> Diphosphate + FAD (R00161, EC 2.7.7.2). Catalysed by riboflavin kinase / FMN adenylyltransferase: IJ09_03365.
  2-Methoxy-6-all-trans-polyprenyl-1,4-benzoquinol <=> 5-Methoxy-2-methyl-3-(all-trans-polyprenyl)benzene-1,4-diol. S-Adenosyl-L-methionine + 2-Methoxy-6-all-trans-polyprenyl-1,4-benzoquinol <=> S-Adenosyl-L-homocysteine + 5-Methoxy-2-methyl-3-(all-trans-polyprenyl)benzene-1,4-diol (R09737, EC 2.1.1.201). Catalysed by demethylmenaquinone methyltransferase / 2-methoxy-6-polyprenyl-1,4-benzoquinol methylase: IJ09_00175.
  D-Fructose 6-phosphate <=> D-Mannose 6-phosphate. D-Mannose 6-phosphate <=> D-Fructose 6-phosphate (R00772, EC 5.3.1.8). Catalysed by mannose-6-phosphate isomerase: IJ09_14385.
  D-Mannose 6-phosphate <=> D-Mannose 1-phosphate (R01818, EC 5.4.2.8). Catalysed by phosphomannomutase: IJ09_06005.
  Anthraniloyl-CoA <=> 2-Methylquinolin-4-ol. Anthraniloyl-CoA + 2 Malonyl-CoA <=> 2-Methylquinolin-4-ol + 3 CO2 + 3 CoA (R12049, EC 2.3.1.-). Catalysed by acyl carrier protein: IJ09_00800.
  Indoleglycerol phosphate <=> Indole. Indoleglycerol phosphate <=> Indole + D-Glyceraldehyde 3-phosphate (R02340, EC 4.2.1.20). Catalysed by tryptophan synthase alpha chain: IJ09_01845; tryptophan synthase beta chain: IJ09_01840.
  L-Methionine <=> S-Adenosyl-L-methionine. Orthophosphate + Diphosphate + S-Adenosyl-L-methionine <=> ATP + L-Methionine + H2O (R00177, EC 2.5.1.6). Catalysed by S-adenosylmethionine synthetase: IJ09_01655.
  Acetyl-CoA + Oxaloacetate <=> Citrate. Citrate + CoA <=> Acetyl-CoA + H2O + Oxaloacetate (R00351, EC 2.3.3.5). Catalysed by 2-methylcitrate synthase: IJ09_02155.
  Citrate <=> cis-Aconitate. Citrate <=> cis-Aconitate + H2O (R01325, EC 4.2.1.3). Catalysed by aconitate hydratase A / 2-methylisocitrate dehydratase: IJ09_01775.
  cis-Aconitate <=> Isocitrate. Isocitrate <=> cis-Aconitate + H2O (R01900, EC 4.2.1.3). Catalysed by aconitate hydratase A / 2-methylisocitrate dehydratase: IJ09_01775.
  Fe-coproporphyrin III <=> Heme. Fe-coproporphyrin III + 2 Hydrogen peroxide <=> Heme + 2 CO2 + 4 H2O (R11522, EC 1.3.98.5). Catalysed by hydrogen peroxide-dependent heme synthase: IJ09_14370.
  L-Arogenate <=> L-Phenylalanine. L-Arogenate <=> L-Phenylalanine + H2O + CO2 (R00691, EC 4.2.1.51). Catalysed by prephenate dehydratase: IJ09_02315.
  trans,trans-Farnesyl diphosphate <=> di-trans,poly-cis-Undecaprenyl diphosphate. trans,trans-Farnesyl diphosphate + 8 Isopentenyl diphosphate <=> di-trans,poly-cis-Undecaprenyl diphosphate + 8 Diphosphate (R06447, EC 2.5.1.31). Catalysed by undecaprenyl diphosphate synthase: IJ09_03435.
  trans,trans-Farnesyl diphosphate <=> all-trans-Heptaprenyl diphosphate. trans,trans-Farnesyl diphosphate + 4 Isopentenyl diphosphate <=> all-trans-Heptaprenyl diphosphate + 4 Diphosphate (R09247, EC 2.5.1.30). Catalysed by heptaprenyl diphosphate synthase component 1: IJ09_00170; heptaprenyl diphosphate synthase component 2: IJ09_00180.
